# Biosynthesis of secondary metabolites - Chlamydia trachomatis B/Jali20/OT
KEGG pathway ctj01110
Organism: Chlamydia trachomatis B/Jali20/OT (Prokaryotes > Bacteria > Chlamydiota > Chlamydia)
Genes are placed on KEGG's reference pathway by orthology. The organism may not use every step.
Class: Pathway map

## Heme biosynthesis, plants and bacteria, glutamate => heme (module M00121, complete in this genome)
1) L-Glutamate <=> L-Glutamyl-tRNA(Glu). tRNA(Glu) + L-Glutamate + ATP <=> L-Glutamyl-tRNA(Glu) + Diphosphate + AMP (R05578, EC 6.1.1.17). Catalysed by glutamyl-tRNA synthetase: gltX (JALI_4471).
2) L-Glutamyl-tRNA(Glu) <=> (S)-4-Amino-5-oxopentanoate. L-Glutamyl-tRNA(Glu) + NADPH + H+ <=> (S)-4-Amino-5-oxopentanoate + tRNA(Glu) + NADP+ (R04109, EC 1.2.1.70). Catalysed by glutamyl-tRNA reductase: hemA (JALI_6671).
3) (S)-4-Amino-5-oxopentanoate <=> 5-Aminolevulinate. 5-Aminolevulinate <=> (S)-4-Amino-5-oxopentanoate (R02272, EC 5.4.3.8). Catalysed by glutamate-1-semialdehyde 2,1-aminomutase: hemL (JALI_2041).
4) 5-Aminolevulinate <=> Porphobilinogen. 2 5-Aminolevulinate <=> Porphobilinogen + 2 H2O (R00036, EC 4.2.1.24). Catalysed by porphobilinogen synthase: hemB (JALI_6371).
5) Porphobilinogen <=> Hydroxymethylbilane. 4 Porphobilinogen + H2O <=> Hydroxymethylbilane + 4 Ammonia (R00084, EC 2.5.1.61). Catalysed by hydroxymethylbilane synthase: hemC (JALI_2941).
6) Hydroxymethylbilane <=> Uroporphyrinogen III. Hydroxymethylbilane <=> Uroporphyrinogen III + H2O (R03165, EC 4.2.1.75). Catalysed by uroporphyrinogen-III synthase: JALI_4341.
7) Uroporphyrinogen III <=> Coproporphyrinogen III. Uroporphyrinogen III <=> Coproporphyrinogen III + 4 CO2 (R03197, EC 4.1.1.37). Catalysed by uroporphyrinogen decarboxylase: hemE (JALI_7521).
8) Coproporphyrinogen III <=> Protoporphyrinogen IX. Coproporphyrinogen III + 2 S-Adenosyl-L-methionine <=> Protoporphyrinogen IX + 2 CO2 + 2 L-Methionine + 2 5'-Deoxyadenosine (R06895, EC 1.3.98.3). Catalysed by oxygen-independent coproporphyrinogen III oxidase: hemN (JALI_7511).
9) Protoporphyrinogen IX <=> Protoporphyrin. Protoporphyrinogen IX + 3 Oxygen <=> Protoporphyrin + 3 Hydrogen peroxide (R03222, EC 1.3.3.4). Catalysed by protoporphyrinogen/coproporphyrinogen III oxidase: hemG (JALI_7501).
10) Protoporphyrin <=> Heme. Protoporphyrin + Fe2+ <=> Heme + 2 H+ (R00310, EC 4.98.1.1). Catalysed by protoporphyrin/coproporphyrin ferrochelatase: hemZ (JALI_4871).

## Shikimate pathway, phosphoenolpyruvate + erythrose-4P => chorismate (module M00022, complete in this genome)
1) Phosphoenolpyruvate + D-Erythrose 4-phosphate <=> 2-Dehydro-3-deoxy-D-arabino-heptonate 7-phosphate. Phosphoenolpyruvate + D-Erythrose 4-phosphate + H2O <=> 2-Dehydro-3-deoxy-D-arabino-heptonate 7-phosphate + Orthophosphate (R01826, EC 2.5.1.54). Catalysed by 3-deoxy-7-phosphoheptulonate synthase: aroG (JALI_3801).
2) 2-Dehydro-3-deoxy-D-arabino-heptonate 7-phosphate <=> 3-Dehydroquinate. 2-Dehydro-3-deoxy-D-arabino-heptonate 7-phosphate <=> 3-Dehydroquinate + Orthophosphate (R03083, EC 4.2.3.4). Catalysed by 3-dehydroquinate synthase: aroB (JALI_3671).
3) 3-Dehydroquinate <=> 3-Dehydroshikimate. 3-Dehydroquinate <=> 3-Dehydroshikimate + H2O (R03084, EC 4.2.1.10). Catalysed by 3-dehydroquinate dehydratase / shikimate dehydrogenase: aroE (JALI_3681).
4) 3-Dehydroshikimate <=> Shikimate. Shikimate + NADP+ <=> 3-Dehydroshikimate + NADPH + H+ (R02413, EC 1.1.1.25). Catalysed by 3-dehydroquinate dehydratase / shikimate dehydrogenase: aroE.
5) Shikimate <=> Shikimate 3-phosphate. ATP + Shikimate <=> ADP + Shikimate 3-phosphate (R02412, EC 2.7.1.71). Catalysed by shikimate kinase: aroL (JALI_3651).
6) Shikimate 3-phosphate <=> 5-O-(1-Carboxyvinyl)-3-phosphoshikimate. Phosphoenolpyruvate + Shikimate 3-phosphate <=> Orthophosphate + 5-O-(1-Carboxyvinyl)-3-phosphoshikimate (R03460, EC 2.5.1.19). Catalysed by 3-phosphoshikimate 1-carboxyvinyltransferase: aroA (JALI_3641).
7) 5-O-(1-Carboxyvinyl)-3-phosphoshikimate <=> Chorismate. 5-O-(1-Carboxyvinyl)-3-phosphoshikimate <=> Chorismate + Orthophosphate (R01714, EC 4.2.3.5). Catalysed by chorismate synthase: aroC (JALI_3661).

## Riboflavin biosynthesis, plants and bacteria, GTP => riboflavin/FMN/FAD (module M00125, partly present)
1) GTP <=> 2,5-Diamino-6-(5-phospho-D-ribosylamino)pyrimidin-4(3H)-one. GTP + 4 H2O <=> Formate + 2,5-Diamino-6-(5-phospho-D-ribosylamino)pyrimidin-4(3H)-one + 2 Orthophosphate (R00425, EC 3.5.4.25). Catalysed by 3,4-dihydroxy 2-butanone 4-phosphate synthase / GTP cyclohydrolase II: ribA (JALI_7361).
2) 2,5-Diamino-6-(5-phospho-D-ribosylamino)pyrimidin-4(3H)-one <=> 5-Amino-6-(5'-phosphoribosylamino)uracil. 2,5-Diamino-6-(5-phospho-D-ribosylamino)pyrimidin-4(3H)-one + H2O <=> 5-Amino-6-(5'-phosphoribosylamino)uracil + Ammonia (R03459, EC 3.5.4.26). Catalysed by diaminohydroxyphosphoribosylaminopyrimidine deaminase / 5-amino-6-(5-phosphoribosylamino)uracil reductase: ribD (JALI_7351).
3) 5-Amino-6-(5'-phosphoribosylamino)uracil <=> 5-Amino-6-(5'-phospho-D-ribitylamino)uracil. 5-Amino-6-(5'-phospho-D-ribitylamino)uracil + NADP+ <=> 5-Amino-6-(5'-phosphoribosylamino)uracil + NADPH + H+ (R03458, EC 1.1.1.193). Catalysed by diaminohydroxyphosphoribosylaminopyrimidine deaminase / 5-amino-6-(5-phosphoribosylamino)uracil reductase: ribD.
4) 5-Amino-6-(5'-phospho-D-ribitylamino)uracil <=> 5-Amino-6-(1-D-ribitylamino)uracil. Reaction R07280. No gene is listed for this step.
5) New starting compound: D-Ribulose 5-phosphate <=> L-3,4-Dihydroxybutan-2-one 4-phosphate. D-Ribulose 5-phosphate <=> L-3,4-Dihydroxybutan-2-one 4-phosphate + Formate (R07281, EC 4.1.99.12). Catalysed by 3,4-dihydroxy 2-butanone 4-phosphate synthase / GTP cyclohydrolase II: ribA.
6) 5-Amino-6-(1-D-ribitylamino)uracil + L-3,4-Dihydroxybutan-2-one 4-phosphate <=> 6,7-Dimethyl-8-(D-ribityl)lumazine. 5-Amino-6-(1-D-ribitylamino)uracil + L-3,4-Dihydroxybutan-2-one 4-phosphate <=> 6,7-Dimethyl-8-(D-ribityl)lumazine + 2 H2O + Orthophosphate (R04457, EC 2.5.1.78). Catalysed by 6,7-dimethyl-8-ribityllumazine synthase: ribH (JALI_7371).
7) 6,7-Dimethyl-8-(D-ribityl)lumazine <=> Riboflavin. 2 6,7-Dimethyl-8-(D-ribityl)lumazine <=> Riboflavin + 5-Amino-6-(1-D-ribitylamino)uracil (R00066, EC 2.5.1.9). Catalysed by riboflavin synthase: ribC (JALI_4041).
8) Riboflavin <=> FMN. ATP + Riboflavin <=> ADP + FMN (R00549, EC 2.7.1.26). Catalysed by riboflavin kinase / FMN adenylyltransferase: ribF (JALI_0921).
9) FMN <=> FAD. ATP + FMN <=> Diphosphate + FAD (R00161, EC 2.7.7.2). Catalysed by riboflavin kinase / FMN adenylyltransferase: ribF.

## C5 isoprenoid biosynthesis, non-mevalonate pathway (module M00096, partly present)
1) D-Glyceraldehyde 3-phosphate + Pyruvate <=> 1-Deoxy-D-xylulose 5-phosphate. Pyruvate + D-Glyceraldehyde 3-phosphate <=> 1-Deoxy-D-xylulose 5-phosphate + CO2 (R05636, EC 2.2.1.7). Catalysed by 1-deoxy-D-xylulose-5-phosphate synthase: dxs (JALI_3281).
2) 1-Deoxy-D-xylulose 5-phosphate <=> 2-C-Methyl-D-erythritol 4-phosphate. 2-C-Methyl-D-erythritol 4-phosphate + NADP+ <=> 1-Deoxy-D-xylulose 5-phosphate + NADPH + H+ (R05688, EC 1.1.1.267). Catalysed by 1-deoxy-D-xylulose-5-phosphate reductoisomerase: dxr (JALI_0701).
3) 2-C-Methyl-D-erythritol 4-phosphate <=> 4-(Cytidine 5'-diphospho)-2-C-methyl-D-erythritol. 2-C-Methyl-D-erythritol 4-phosphate + CTP <=> 4-(Cytidine 5'-diphospho)-2-C-methyl-D-erythritol + Diphosphate (R05633, EC 2.7.7.60). Catalysed by 2-C-methyl-D-erythritol 4-phosphate cytidylyltransferase: ispD (JALI_4641).
4) 4-(Cytidine 5'-diphospho)-2-C-methyl-D-erythritol <=> 2-Phospho-4-(cytidine 5'-diphospho)-2-C-methyl-D-erythritol. 4-(Cytidine 5'-diphospho)-2-C-methyl-D-erythritol + ATP <=> 2-Phospho-4-(cytidine 5'-diphospho)-2-C-methyl-D-erythritol + ADP (R05634, EC 2.7.1.148). Catalysed by 4-diphosphocytidyl-2-C-methyl-D-erythritol kinase: ispE (JALI_8101).
5) 2-Phospho-4-(cytidine 5'-diphospho)-2-C-methyl-D-erythritol <=> 2-C-Methyl-D-erythritol 2,4-cyclodiphosphate. 2-Phospho-4-(cytidine 5'-diphospho)-2-C-methyl-D-erythritol <=> 2-C-Methyl-D-erythritol 2,4-cyclodiphosphate + CMP (R05637, EC 4.6.1.12). Catalysed by 2-C-methyl-D-erythritol 2,4-cyclodiphosphate synthase: ispF (JALI_4351).
6) 2-C-Methyl-D-erythritol 2,4-cyclodiphosphate <=> 1-Hydroxy-2-methyl-2-butenyl 4-diphosphate. 2-C-Methyl-D-erythritol 2,4-cyclodiphosphate + 2 Reduced ferredoxin <=> 1-Hydroxy-2-methyl-2-butenyl 4-diphosphate + H2O + 2 Oxidized ferredoxin (R08689, EC 1.17.7.1). Catalysed by (E)-4-hydroxy-3-methylbut-2-enyl-diphosphate synthase: gcpE (JALI_0561). Alternatively: 1-Hydroxy-2-methyl-2-butenyl 4-diphosphate + H2O + Oxidized flavodoxin <=> 2-C-Methyl-D-erythritol 2,4-cyclodiphosphate + Reduced flavodoxin (R10859, EC 1.17.7.3). Catalysed by (E)-4-hydroxy-3-methylbut-2-enyl-diphosphate synthase: gcpE.
7) 1-Hydroxy-2-methyl-2-butenyl 4-diphosphate <=> Isopentenyl diphosphate. 1-Hydroxy-2-methyl-2-butenyl 4-diphosphate + 2 Reduced ferredoxin + 2 H+ <=> Isopentenyl diphosphate + 2 Oxidized ferredoxin + H2O (R05884, EC 1.17.7.4). Catalysed by 4-hydroxy-3-methylbut-2-en-1-yl diphosphate reductase: ispH (JALI_8701).
8) Isopentenyl diphosphate <=> Dimethylallyl diphosphate. Reaction R01123. No gene is listed for this step.

## Lysine biosynthesis, DAP aminotransferase pathway, aspartate => lysine (module M00527, partly present)
1) L-Aspartate <=> 4-Phospho-L-aspartate. ATP + L-Aspartate <=> ADP + 4-Phospho-L-aspartate (R00480, EC 2.7.2.4). Catalysed by aspartate kinase: lysC (JALI_3601).
2) 4-Phospho-L-aspartate <=> L-Aspartate 4-semialdehyde. L-Aspartate 4-semialdehyde + Orthophosphate + NADP+ <=> 4-Phospho-L-aspartate + NADPH + H+ (R02291, EC 1.2.1.11). Catalysed by aspartate-semialdehyde dehydrogenase: asd (JALI_3611).
3) L-Aspartate 4-semialdehyde <=> (2S,4S)-4-Hydroxy-2,3,4,5-tetrahydrodipicolinate. L-Aspartate 4-semialdehyde + Pyruvate <=> (2S,4S)-4-Hydroxy-2,3,4,5-tetrahydrodipicolinate + H2O (R10147, EC 4.3.3.7). Catalysed by 4-hydroxy-tetrahydrodipicolinate synthase: dapA (JALI_3591).
4) (2S,4S)-4-Hydroxy-2,3,4,5-tetrahydrodipicolinate <=> 2,3,4,5-Tetrahydrodipicolinate. 2,3,4,5-Tetrahydrodipicolinate + NAD+ + H2O <=> (2S,4S)-4-Hydroxy-2,3,4,5-tetrahydrodipicolinate + NADH + H+ (R04198, EC 1.17.1.8). Catalysed by 4-hydroxy-tetrahydrodipicolinate reductase: dapB (JALI_3621). Alternatively: 2,3,4,5-Tetrahydrodipicolinate + NADP+ + H2O <=> (2S,4S)-4-Hydroxy-2,3,4,5-tetrahydrodipicolinate + NADPH + H+ (R04199, EC 1.17.1.8). Catalysed by 4-hydroxy-tetrahydrodipicolinate reductase: dapB.
5) 2,3,4,5-Tetrahydrodipicolinate <=> LL-2,6-Diaminoheptanedioate. LL-2,6-Diaminoheptanedioate + 2-Oxoglutarate <=> 2,3,4,5-Tetrahydrodipicolinate + L-Glutamate + H2O (R07613, EC 2.6.1.83). Catalysed by LL-diaminopimelate aminotransferase: dapL (JALI_3891).
6) LL-2,6-Diaminoheptanedioate <=> meso-2,6-Diaminoheptanedioate (R02735, EC 5.1.1.7). Catalysed by diaminopimelate epimerase: dapF (JALI_4311).
7) meso-2,6-Diaminoheptanedioate <=> L-Lysine. Reaction R00451. No gene is listed for this step.

## Trehalose biosynthesis, D-glucose-1P => trehalose (module M00565, partly present)
1) D-Glucose 1-phosphate <=> ADP-glucose. ATP + D-Glucose 1-phosphate <=> Diphosphate + ADP-glucose (R00948, EC 2.7.7.27). Catalysed by glucose-1-phosphate adenylyltransferase: glgC (JALI_4911).
2) ADP-glucose <=> Amylose. ADP-glucose + Amylose <=> ADP + Amylose (R02421, EC 2.4.1.21). Catalysed by starch synthase: glgA (JALI_8041).
3) Amylose <=> Starch (R02110, EC 2.4.1.18). Catalysed by 1,4-alpha-glucan branching enzyme: glgB (JALI_8771).
4) Starch <=> Maltodextrin. Starch + n H2O <=> (n+1) Maltodextrin (R11261, EC 3.2.1.68). Catalysed by isoamylase: JALI_0421.
5) Maltodextrin <=> 1-alpha-D-[(1->4)-alpha-D-Glucosyl](n-1)-alpha-D-glucopyranoside. Reaction R01824. No gene is listed for this step.
6) 1-alpha-D-[(1->4)-alpha-D-Glucosyl](n-1)-alpha-D-glucopyranoside <=> alpha,alpha-Trehalose. Reaction R11256. No gene is listed for this step.

## C10-C20 isoprenoid biosynthesis, bacteria (module M00364, partly present)
1) Dimethylallyl diphosphate + Isopentenyl diphosphate <=> Geranyl diphosphate. Dimethylallyl diphosphate + Isopentenyl diphosphate <=> Diphosphate + Geranyl diphosphate (R01658, EC 2.5.1.1). Catalysed by geranylgeranyl diphosphate synthase, type II: ispA (JALI_6321).
2) Geranyl diphosphate + Isopentenyl diphosphate <=> trans,trans-Farnesyl diphosphate. Geranyl diphosphate + Isopentenyl diphosphate <=> Diphosphate + trans,trans-Farnesyl diphosphate (R02003, EC 2.5.1.10). Catalysed by geranylgeranyl diphosphate synthase, type II: ispA.
3) trans,trans-Farnesyl diphosphate + Isopentenyl diphosphate <=> Geranylgeranyl diphosphate. trans,trans-Farnesyl diphosphate + Isopentenyl diphosphate <=> Diphosphate + Geranylgeranyl diphosphate (R02061, EC 2.5.1.29). Catalysed by geranylgeranyl diphosphate synthase, type II: ispA.

## Further reactions
* trans-Anhydromevalonate 5-phosphate <=> Isopentenyl phosphate. trans-Anhydromevalonate 5-phosphate <=> Isopentenyl phosphate + CO2 (R12895, EC 4.1.1.126). Catalysed by flavin prenyltransferase: JALI_2141.
* Glycine <=> L-Serine. 5,10-Methylenetetrahydrofolate + Glycine + H2O <=> Tetrahydrofolate + L-Serine (R00945, EC 2.1.2.1). Catalysed by glycine hydroxymethyltransferase: glyA (JALI_4331).
* Glycine <=> Ammonia. Glycine + Tetrahydrofolate + NAD+ <=> 5,10-Methylenetetrahydrofolate + Ammonia + CO2 + NADH + H+ (R01221, EC 1.4.1.27). Catalysed by dihydrolipoyl dehydrogenase: lpdA (JALI_5601); glycine cleavage system H protein: gcsH (JALI_2771).
* Demethylmenaquinol <=> Menaquinol. Demethylmenaquinol + S-Adenosyl-L-methionine <=> Menaquinol + S-Adenosyl-L-homocysteine (R09736, EC 2.1.1.163). Catalysed by demethylmenaquinone methyltransferase / 2-methoxy-6-polyprenyl-1,4-benzoquinol methylase: ubiE (JALI_4291).
* 4-Hydroxybenzoate + all-trans-Polyprenyl diphosphate <=> 4-Hydroxy-3-polyprenylbenzoate. all-trans-Polyprenyl diphosphate + 4-Hydroxybenzoate <=> 4-Hydroxy-3-polyprenylbenzoate + Diphosphate (R05000, EC 2.5.1.39). Catalysed by 4-hydroxybenzoate polyprenyltransferase: ubiA (JALI_2131).
* 4-Hydroxy-3-polyprenylbenzoate <=> 2-Polyprenylphenol. 2-Polyprenylphenol + CO2 <=> 4-Hydroxy-3-polyprenylbenzoate (R04985, EC 4.1.1.98). Catalysed by flavin prenyltransferase: JALI_2141.
* 2-Methoxy-6-all-trans-polyprenyl-1,4-benzoquinol <=> 5-Methoxy-2-methyl-3-(all-trans-polyprenyl)benzene-1,4-diol. S-Adenosyl-L-methionine + 2-Methoxy-6-all-trans-polyprenyl-1,4-benzoquinol <=> S-Adenosyl-L-homocysteine + 5-Methoxy-2-methyl-3-(all-trans-polyprenyl)benzene-1,4-diol (R09737, EC 2.1.1.201). Catalysed by demethylmenaquinone methyltransferase / 2-methoxy-6-polyprenyl-1,4-benzoquinol methylase: ubiE.
* D-Mannose 6-phosphate <=> D-Mannose 1-phosphate (R01818, EC 5.4.2.8). Catalysed by phosphomannomutase: mrsA (JALI_2901).
* Anthraniloyl-CoA <=> 2-Methylquinolin-4-ol. Anthraniloyl-CoA + 2 Malonyl-CoA <=> 2-Methylquinolin-4-ol + 3 CO2 + 3 CoA (R12049, EC 2.3.1.-). Catalysed by acyl carrier protein: acpP (JALI_2311).
* Indoleglycerol phosphate <=> Indole. Indoleglycerol phosphate <=> Indole + D-Glyceraldehyde 3-phosphate (R02340, EC 4.2.1.20). Catalysed by tryptophan synthase beta chain: trpB (JALI_1641).
* (S)-Malate <=> Oxaloacetate. (S)-Malate + NAD+ <=> Oxaloacetate + NADH + H+ (R00342, EC 1.1.1.37). Catalysed by malate dehydrogenase: mdhC (JALI_3741).
* Indoleglycerol phosphate <=> L-Tryptophan. L-Serine + Indoleglycerol phosphate <=> L-Tryptophan + D-Glyceraldehyde 3-phosphate + H2O (R02722, EC 4.2.1.20). Catalysed by tryptophan synthase beta chain: trpB.
* Phenylpyruvate <=> L-Phenylalanine. L-Phenylalanine + 2-Oxoglutarate <=> Phenylpyruvate + L-Glutamate (R00694, EC 2.6.1.1). Catalysed by aspartate aminotransferase: aspC (JALI_6411).
* trans,trans-Farnesyl diphosphate <=> di-trans,poly-cis-Undecaprenyl diphosphate. trans,trans-Farnesyl diphosphate + 8 Isopentenyl diphosphate <=> di-trans,poly-cis-Undecaprenyl diphosphate + 8 Diphosphate (R06447, EC 2.5.1.31). Catalysed by undecaprenyl diphosphate synthase: uppS (JALI_4521).
* Acyl-carrier protein + Malonyl-CoA <=> Malonyl-[acyl-carrier protein]. Malonyl-CoA + Acyl-carrier protein <=> CoA + Malonyl-[acyl-carrier protein] (R01626, EC 2.3.1.39). Catalysed by [acyl-carrier-protein] S-malonyltransferase: fabD (JALI_2331).
* Acetyl-CoA <=> Malonyl-CoA. ATP + Acetyl-CoA + HCO3- <=> ADP + Orthophosphate + Malonyl-CoA (R00742, EC 6.4.1.2). Catalysed by acetyl-CoA carboxylase, biotin carboxylase subunit: accC (JALI_1231); acetyl-CoA carboxylase carboxyl transferase subunit alpha: accA (JALI_2601); acetyl-CoA carboxylase carboxyl transferase subunit beta: accD (JALI_2881); acetyl-CoA carboxylase biotin carboxyl carrier protein: accB (JALI_1221).
* Malonyl-CoA <=> Dodecanoyl-[acyl-carrier protein]. Malonyl-CoA + Acetyl-CoA <=> Dodecanoyl-[acyl-carrier protein] (R11671). Catalysed by 3-oxoacyl-[acyl-carrier protein] reductase: fabG (JALI_2321); enoyl-[acyl-carrier protein] reductase I: fabI (JALI_1031); [acyl-carrier-protein] S-malonyltransferase: fabD.
* L-Aspartate <=> Oxaloacetate. L-Aspartate + 2-Oxoglutarate <=> Oxaloacetate + L-Glutamate (R00355, EC 2.6.1.1). Catalysed by aspartate aminotransferase: aspC.
* Pyruvate <=> Phosphoenolpyruvate. ATP + Pyruvate <=> ADP + Phosphoenolpyruvate (R00200, EC 2.7.1.40). Catalysed by pyruvate kinase: pykF (JALI_3291).
* Pyruvate <=> Acetyl-CoA. Pyruvate + CoA + NAD+ <=> Acetyl-CoA + CO2 + NADH + H+ (R00209, EC 1.2.1.104). Catalysed by pyruvate dehydrogenase E1 component subunit alpha: pdhA (JALI_2401); pyruvate dehydrogenase E1 component subunit beta: pdhB (JALI_2411); dihydrolipoyl dehydrogenase: lpdA; pyruvate dehydrogenase E2 component (dihydrolipoyllysine-residue acetyltransferase): pdhC (JALI_2421).
* Oxaloacetate <=> Phosphoenolpyruvate. GTP + Oxaloacetate <=> GDP + Phosphoenolpyruvate + CO2 (R00431, EC 4.1.1.32). Catalysed by phosphoenolpyruvate carboxykinase (GTP): pckA (JALI_7151).
* Oxaloacetate <=> Phosphoenolpyruvate. ITP + Oxaloacetate <=> IDP + Phosphoenolpyruvate + CO2 (R00726, EC 4.1.1.32). Catalysed by phosphoenolpyruvate carboxykinase (GTP): pckA.
* 4-Coumarate <=> 4-Hydroxystyrene. 4-Coumarate <=> 4-Hydroxystyrene + CO2 (R02952, EC 4.1.1.102). Catalysed by flavin prenyltransferase: JALI_2141.
* L-Tyrosine <=> 3-(4-Hydroxyphenyl)pyruvate. L-Tyrosine + 2-Oxoglutarate <=> 3-(4-Hydroxyphenyl)pyruvate + L-Glutamate (R00734, EC 2.6.1.1). Catalysed by aspartate aminotransferase: aspC.
* Dimethylallyl diphosphate <=> tRNA containing 6-isopentenyladenosine. Dimethylallyl diphosphate + tRNA adenine <=> Diphosphate + tRNA containing 6-isopentenyladenosine (R01122, EC 2.5.1.75). Catalysed by tRNA dimethylallyltransferase: miaA (JALI_7711).
* Dimethylallyl diphosphate <=> 1-Hydroxy-2-methyl-2-butenyl 4-diphosphate. Dimethylallyl diphosphate + 2 Oxidized ferredoxin + H2O <=> 1-Hydroxy-2-methyl-2-butenyl 4-diphosphate + 2 Reduced ferredoxin + 2 H+ (R08210, EC 1.17.7.4). Catalysed by 4-hydroxy-3-methylbut-2-en-1-yl diphosphate reductase: ispH.
* 3-[(1-Carboxyvinyl)oxy]benzoate <=> 6-Amino-6-deoxyfutalosine. S-Adenosyl-L-methionine + 3-[(1-Carboxyvinyl)oxy]benzoate + H2O <=> 6-Amino-6-deoxyfutalosine + L-Methionine + HCO3- (R10667, EC 2.5.1.120). Catalysed by aminodeoxyfutalosine synthase: JALI_4271.
* Dehypoxanthine futalosine <=> Cyclic dehypoxanthine futalosine. Dehypoxanthine futalosine + S-Adenosyl-L-methionine <=> Cyclic dehypoxanthine futalosine + 5'-Deoxyadenosine + L-Methionine (R08588, EC 1.21.98.1). Catalysed by cyclic dehypoxanthinyl futalosine synthase: JALI_7721.
* L-Valine <=> 3-Methyl-2-oxobutanoic acid. L-Valine + H2O + NAD+ <=> 3-Methyl-2-oxobutanoic acid + Ammonia + NADH + H+ (R01434, EC 1.4.1.9). Catalysed by leucine dehydrogenase: ldh (JALI_7781).
* L-Isoleucine <=> (S)-3-Methyl-2-oxopentanoic acid. L-Isoleucine + NAD+ + H2O <=> (S)-3-Methyl-2-oxopentanoic acid + Ammonia + NADH + H+ (R02196, EC 1.4.1.9). Catalysed by leucine dehydrogenase: ldh.
* 2-Oxoglutarate <=> Succinyl-CoA. 2-Oxoglutarate + CoA + NAD+ <=> Succinyl-CoA + CO2 + NADH + H+ (R08549, EC 1.2.1.105). Catalysed by 2-oxoglutarate dehydrogenase E1 component: sucA (JALI_0531); dihydrolipoyl dehydrogenase: lpdA; 2-oxoglutarate dehydrogenase E2 component (dihydrolipoamide succinyltransferase): sucB (JALI_0541), sucB (JALI_3991).
* Uroporphyrinogen I <=> Coproporphyrinogen I. Uroporphyrinogen I <=> Coproporphyrinogen I + 4 CO2 (R04972, EC 4.1.1.37). Catalysed by uroporphyrinogen decarboxylase: hemE.
* Coproporphyrinogen III <=> Coproporphyrin III. Coproporphyrinogen III + 3 Oxygen <=> Coproporphyrin III + 3 Hydrogen peroxide (R04178, EC 1.3.3.15). Catalysed by protoporphyrinogen/coproporphyrinogen III oxidase: hemG.
* 3-Phospho-D-glycerate <=> 3-Phospho-D-glyceroyl phosphate. ATP + 3-Phospho-D-glycerate <=> ADP + 3-Phospho-D-glyceroyl phosphate (R01512, EC 2.7.2.3). Catalysed by phosphoglycerate kinase: pgk (JALI_6981).
* 2-Phospho-D-glycerate <=> Phosphoenolpyruvate. 2-Phospho-D-glycerate <=> Phosphoenolpyruvate + H2O (R00658, EC 4.2.1.11). Catalysed by enolase 1/2/3: eno (JALI_5901).
* 2-Phospho-D-glycerate <=> 3-Phospho-D-glycerate (R01518, EC 5.4.2.11). Catalysed by 2,3-bisphosphoglycerate-dependent phosphoglycerate mutase: pgmA (JALI_7271).
* CDP-diacylglycerol <=> Phosphatidylserine. CDP-diacylglycerol + L-Serine <=> CMP + Phosphatidylserine (R01800, EC 2.7.8.8). Catalysed by CDP-diacylglycerol---serine O-phosphatidyltransferase: pssA (JALI_8341).
* Phosphatidylserine <=> Phosphatidylethanolamine. Phosphatidylserine <=> Phosphatidylethanolamine + CO2 (R02055, EC 4.1.1.65). Catalysed by phosphatidylserine decarboxylase: psdD (JALI_7041).
* Phosphatidate <=> CDP-diacylglycerol. CTP + Phosphatidate <=> Diphosphate + CDP-diacylglycerol (R01799, EC 2.7.7.41). Catalysed by phosphatidate cytidylyltransferase: cdsA (JALI_4531).
* Phosphatidate <=> 1-Acyl-sn-glycerol 3-phosphate. Phosphatidate + CoA <=> 1-Acyl-sn-glycerol 3-phosphate + Acyl-CoA (R02241, EC 2.3.1.51). Catalysed by 1-acyl-sn-glycerol-3-phosphate acyltransferase: plsC (JALI_4551), JALI_7801.
* ADP <=> ATP. ATP + NDP <=> ADP + Nucleoside triphosphate (R00331, EC 2.7.4.6). Catalysed by nucleoside-diphosphate kinase: ndk (JALI_5031).
* sn-Glycerol 3-phosphate <=> Glycerone phosphate. sn-Glycerol 3-phosphate + NAD+ <=> Glycerone phosphate + NADH + H+ (R00842, EC 1.1.1.94). Catalysed by glycerol-3-phosphate dehydrogenase (NAD(P)+): gpdA (JALI_7191).
* sn-Glycerol 3-phosphate <=> Glycerone phosphate. sn-Glycerol 3-phosphate + NADP+ <=> Glycerone phosphate + NADPH + H+ (R00844, EC 1.1.1.94). Catalysed by glycerol-3-phosphate dehydrogenase (NAD(P)+): gpdA.
* D-Ribulose 5-phosphate <=> D-Xylulose 5-phosphate (R01529, EC 5.1.3.1). Catalysed by ribulose-phosphate 3-epimerase: araD (JALI_1201).
* 2-Polyprenyl-6-methoxy-1,4-benzoquinone <=> 2-Polyprenyl-3-methyl-6-methoxy-1,4-benzoquinone. 2-Polyprenyl-6-methoxy-1,4-benzoquinone + S-Adenosyl-L-methionine <=> 2-Polyprenyl-3-methyl-6-methoxy-1,4-benzoquinone + S-Adenosyl-L-homocysteine (R08774). Catalysed by demethylmenaquinone methyltransferase / 2-methoxy-6-polyprenyl-1,4-benzoquinol methylase: ubiE.
* D-Fructose 6-phosphate <=> D-Fructose 1,6-bisphosphate. ATP + D-Fructose 6-phosphate <=> ADP + D-Fructose 1,6-bisphosphate (R00756, EC 2.7.1.11). Catalysed by 6-phosphofructokinase 1: pfkA (JALI_1991).
* D-Fructose 1,6-bisphosphate <=> Glycerone phosphate + D-Glyceraldehyde 3-phosphate (R01068, EC 4.1.2.13). Catalysed by fructose-bisphosphate aldolase, class I: dhnA (JALI_2091).
* D-Glyceraldehyde 3-phosphate <=> Glycerone phosphate (R01015, EC 5.3.1.1). Catalysed by triosephosphate isomerase (TIM): tpiS (JALI_3241).
* D-Glyceraldehyde 3-phosphate <=> 3-Phospho-D-glyceroyl phosphate. D-Glyceraldehyde 3-phosphate + Orthophosphate + NAD+ <=> 3-Phospho-D-glyceroyl phosphate + NADH + H+ (R01061, EC 1.2.1.12). Catalysed by glyceraldehyde 3-phosphate dehydrogenase (phosphorylating): gapA (JALI_5081).
* D-Glyceraldehyde 3-phosphate + D-Fructose 6-phosphate <=> D-Erythrose 4-phosphate + D-Xylulose 5-phosphate. D-Fructose 6-phosphate + D-Glyceraldehyde 3-phosphate <=> D-Erythrose 4-phosphate + D-Xylulose 5-phosphate (R01067, EC 2.2.1.1). Catalysed by transketolase: tktB (JALI_7551).
* D-Glyceraldehyde 3-phosphate + Sedoheptulose 7-phosphate <=> D-Xylulose 5-phosphate + D-Ribose 5-phosphate. Sedoheptulose 7-phosphate + D-Glyceraldehyde 3-phosphate <=> D-Ribose 5-phosphate + D-Xylulose 5-phosphate (R01641, EC 2.2.1.1). Catalysed by transketolase: tktB.
* D-Ribose 5-phosphate <=> D-Ribulose 5-phosphate (R01056, EC 5.3.1.6). Catalysed by ribose 5-phosphate isomerase A: rpiA (JALI_2071).
* D-Glyceraldehyde 3-phosphate + Sedoheptulose 7-phosphate <=> D-Erythrose 4-phosphate + D-Fructose 6-phosphate. Sedoheptulose 7-phosphate + D-Glyceraldehyde 3-phosphate <=> D-Erythrose 4-phosphate + D-Fructose 6-phosphate (R08575, EC 2.2.1.2). Catalysed by transaldolase: tal (JALI_3081).
* D-Fructose 6-phosphate <=> D-Fructose 1,6-bisphosphate. Diphosphate + D-Fructose 6-phosphate <=> Orthophosphate + D-Fructose 1,6-bisphosphate (R00764, EC 2.7.1.90). Catalysed by diphosphate-dependent phosphofructokinase: pfkA_2 (JALI_2011).
* 2-Oxoadipate <=> Glutaryl-CoA. 2-Oxoadipate + CoA + NAD+ <=> Glutaryl-CoA + CO2 + NADH + H+ (R01933, EC 1.2.1.-). Catalysed by dihydrolipoyl dehydrogenase: lpdA; 2-oxoglutarate dehydrogenase E2 component (dihydrolipoamide succinyltransferase): sucB.
* Indole <=> L-Tryptophan. L-Serine + Indole <=> L-Tryptophan + H2O (R00674, EC 4.2.1.20). Catalysed by tryptophan synthase beta chain: trpB.
* L-Arginine <=> Agmatine. L-Arginine <=> Agmatine + CO2 (R00566, EC 4.1.1.19). Catalysed by arginine decarboxylase: JALI_3711.
* (S)-Malate <=> Fumarate. (S)-Malate <=> Fumarate + H2O (R01082, EC 4.2.1.2). Catalysed by fumarate hydratase, class II: fumC (JALI_8641).
* alpha-D-Glucose 6-phosphate <=> beta-D-Glucose 6-phosphate (R02739, EC 5.3.1.9). Catalysed by glucose-6-phosphate isomerase: pgi (JALI_3761).
* beta-D-Glucose 6-phosphate <=> D-Glucono-1,5-lactone 6-phosphate. beta-D-Glucose 6-phosphate + NADP+ <=> D-Glucono-1,5-lactone 6-phosphate + NADPH + H+ (R02736, EC 1.1.1.363, 1.1.1.49). Catalysed by glucose-6-phosphate 1-dehydrogenase: zwf (JALI_1791).
* D-Glucono-1,5-lactone 6-phosphate <=> 6-Phospho-D-gluconate. D-Glucono-1,5-lactone 6-phosphate + H2O <=> 6-Phospho-D-gluconate (R02035, EC 3.1.1.31). Catalysed by 6-phosphogluconolactonase: devB (JALI_1801).
* 6-Phospho-D-gluconate <=> D-Ribulose 5-phosphate. 6-Phospho-D-gluconate + NADP+ <=> D-Ribulose 5-phosphate + CO2 + NADPH + H+ (R01528, EC 1.1.1.44). Catalysed by 6-phosphogluconate dehydrogenase: gnd (JALI_0621).
* 6-Phospho-D-gluconate <=> D-Ribulose 5-phosphate. 6-Phospho-D-gluconate + NAD+ <=> D-Ribulose 5-phosphate + CO2 + NADH + H+ (R10221, EC 1.1.1.343). Catalysed by 6-phosphogluconate dehydrogenase: gnd.
* beta-D-Glucose 6-phosphate <=> D-Glucono-1,5-lactone 6-phosphate. beta-D-Glucose 6-phosphate + NAD+ <=> D-Glucono-1,5-lactone 6-phosphate + NADH + H+ (R10907, EC 1.1.1.363). Catalysed by glucose-6-phosphate 1-dehydrogenase: zwf.
* alpha-D-Glucose 6-phosphate <=> beta-D-Fructose 6-phosphate (R02740, EC 5.3.1.9). Catalysed by glucose-6-phosphate isomerase: pgi.
* alpha-D-Glucose 6-phosphate <=> D-Fructose 6-phosphate (R13199, EC 5.3.1.9). Catalysed by glucose-6-phosphate isomerase: pgi.
* D-Glucose 6-phosphate <=> D-Fructose 6-phosphate (R00771, EC 5.3.1.9). Catalysed by glucose-6-phosphate isomerase: pgi.
* Starch <=> D-Glucose 1-phosphate. Starch + Orthophosphate <=> Amylose + D-Glucose 1-phosphate (R02111, EC 2.4.1.1). Catalysed by glycogen phosphorylase: glgP (JALI_2431); 4-alpha-glucanotransferase: malQ (JALI_0861).
* Succinate <=> Succinyl-CoA. ATP + Succinate + CoA <=> ADP + Orthophosphate + Succinyl-CoA (R00405, EC 6.2.1.5). Catalysed by succinyl-CoA synthetase alpha subunit: sucD (JALI_8301); succinyl-CoA synthetase beta subunit: sucC (JALI_8291).
* Succinate <=> Fumarate. Quinone + Succinate <=> Hydroquinone + Fumarate (R02164, EC 1.3.5.1). Catalysed by succinate dehydrogenase flavoprotein subunit: sdhA (JALI_5951); succinate dehydrogenase iron-sulfur subunit: sdhB (JALI_5941).
* Fe-coproporphyrin III <=> Coproporphyrin III. Fe-coproporphyrin III + 2 H+ <=> Coproporphyrin III + Fe2+ (R11329, EC 4.99.1.9). Catalysed by protoporphyrin/coproporphyrin ferrochelatase: hemZ.
* Aminofructose 6-phosphate <=> Iminoerythrose 4-phosphate. Aminofructose 6-phosphate + D-Ribose 5-phosphate <=> Iminoerythrose 4-phosphate + Sedoheptulose 7-phosphate (R06590, EC 2.2.1.1). Catalysed by transketolase: tktB.
* AMP <=> ADP. ATP + AMP <=> 2 ADP (R00127, EC 2.7.4.3). Catalysed by adenylate kinase: adk (JALI_1271).
* Xanthosine 5'-phosphate <=> Xanthosine. Xanthosine 5'-phosphate + H2O <=> Xanthosine + Orthophosphate (R02719, EC 3.1.3.5). Catalysed by 5'/3'-nucleotidase: surE (JALI_2121).
* L-Leucine <=> 4-Methyl-2-oxopentanoate. L-Leucine + H2O + NAD+ <=> 4-Methyl-2-oxopentanoate + Ammonia + NADH + H+ (R01088, EC 1.4.1.9). Catalysed by leucine dehydrogenase: ldh.
* Apo-[acyl-carrier protein] <=> Acyl-carrier protein. CoA + Apo-[acyl-carrier protein] <=> Adenosine 3',5'-bisphosphate + Acyl-carrier protein (R01625, EC 2.7.8.7). Catalysed by holo-[acyl-carrier protein] synthase: acpS (JALI_0991).
* 2-Octaprenyl-6-methoxy-1,4-benzoquinone <=> 2-Octaprenyl-3-methyl-6-methoxy-1,4-benzoquinone. 2-Octaprenyl-6-methoxy-1,4-benzoquinone + S-Adenosyl-L-methionine <=> 2-Octaprenyl-3-methyl-6-methoxy-1,4-benzoquinone + S-Adenosyl-L-homocysteine (R04990). Catalysed by demethylmenaquinone methyltransferase / 2-methoxy-6-polyprenyl-1,4-benzoquinol methylase: ubiE.
* (S)-3-Methyl-2-oxopentanoic acid + Enzyme N6-(lipoyl)lysine <=> [Dihydrolipoyllysine-residue (2-methylpropanoyl)transferase] S-(2-methylbutanoyl)dihydrolipoyllysine + CO2 (R04225, EC 1.2.4.4). Catalysed by 2-oxoisovalerate dehydrogenase E1 component: JALI_3381.
* Enzyme N6-(dihydrolipoyl)lysine + NAD+ <=> Enzyme N6-(lipoyl)lysine + NADH + H+ (R07618, EC 1.8.1.4). Catalysed by dihydrolipoyl dehydrogenase: lpdA.

## Other genes on the map
* plsX (JALI_8181): Fatty acid/phospholipid synthase [K03621; EC 2.3.1.274]

## Modules complete in this genome
* Shikimate pathway, phosphoenolpyruvate + erythrose-4P => chorismate (M00022)
* Heme biosynthesis, plants and bacteria, glutamate => heme (M00121)

## Related pathways
* Glycolysis / Gluconeogenesis; Citrate cycle (TCA cycle); Pentose phosphate pathway; Mycolic acid biosynthesis; Ubiquinone and other terpenoid-quinone biosynthesis; Purine metabolism; Alanine, aspartate and glutamate metabolism; Glycine, serine and threonine metabolism; Monobactam biosynthesis; Cysteine and methionine metabolism; Valine, leucine and isoleucine degradation; Valine, leucine and isoleucine biosynthesis; Lysine biosynthesis; Phenylalanine, tyrosine and tryptophan biosynthesis; Starch and sucrose metabolism; Glycerophospholipid metabolism; Glyoxylate and dicarboxylate metabolism; Riboflavin metabolism; Pantothenate and CoA biosynthesis; Porphyrin metabolism; Terpenoid backbone biosynthesis
